One subsystem of Roseibacterium-elongatum (paromita98/RECONSTRUCTION-OF-GENOME-SCALE-METABOLIC-MODEL), a genome-scale metabolic model of Roseicyclus elongatus: 4 reactions and 7 genes.

1. Ferrocytochrome-c:oxygen oxidoreductase, EC 1.9.3.1
   4 H+ + O2 + 4 Cytochrome c2+ → 2 H2O + 4 Cytochrome c3+  (cytosol)
   Genes: (NZ_CP004372_1_2002897_2001473 or NZ_CP004372_1_2678209_2676494 or NZ_CP004372_1_619699_618104) and NZ_CP004372_1_59273_58467 and (NZ_CP004372_1_618086_617367 or NZ_CP004372_1_61981_61094)

2. Ferrocytochrome c2:oxygen oxidoreductase, EC 1.9.3.1
   8 H+ [cytosol] + O2 [cytosol] + 4 Ferrocytochrome c2 [cytosol] → 2 H2O [cytosol] + 4 H+ [extracellular space] + 4 Ferricytochrome c2 [cytosol]
   Genes: (NZ_CP004372_1_2002903_2001473 or NZ_CP004372_1_619699_618104) and NZ_CP004372_1_59273_58467 and (NZ_CP004372_1_618086_617367 or NZ_CP004372_1_61981_61094)

3. cytochrome-c oxidase (H+/e- = 2), EC 1.9.3.1
   6 H+ [cytosol] + 0.5 O2 [cytosol] + 2 Cytochrome c2+ [cytosol] → H2O [cytosol] + 2 Cytochrome c3+ [cytosol] + 4 H+ [extracellular space]
   Genes: (NZ_CP004372_1_2002903_2001473 or NZ_CP004372_1_619699_618104) and NZ_CP004372_1_59273_58467 and (NZ_CP004372_1_618086_617367 or NZ_CP004372_1_61981_61094)

4. cytochrome-c oxidase (2 protons translocated), EC 1.9.3.1
   4 H+ [cytosol] + 0.5 O2 [cytosol] + 2 Cytochrome c2+ [cytosol] → H2O [cytosol] + 2 Cytochrome c3+ [cytosol] + 2 H+ [extracellular space]
   Genes: (NZ_CP004372_1_2002903_2001473 or NZ_CP004372_1_619699_618104) and NZ_CP004372_1_59273_58467 and (NZ_CP004372_1_618086_617367 or NZ_CP004372_1_61981_61094)

Subsystem: PWY1